Galactose metabolism in Haemophilus influenzae PittGG
Subsystem of 374931.10 (emmamglass/PATHGENN), a genome-scale metabolic model of Haemophilus influenzae PittGG. It holds 7 reactions and 5 genes.
The model file names no subsystems; reactions are grouped by the subsystem or pathway that their identifiers have in BiGG, VMH, KEGG or MetaCyc, so a group may be only a fragment of its pathway.
Identifiers like chy:CHY_0545 are KEGG genes, often of other species, which seem to stand in for this genome's matching genes.

1. 4-epimerase (rxn38829_c), EC 5.1.3.2
   UDP-glucose <=> UDP-galactose  (cytosol)
   Genes: chy:CHY_0545 or hit:NTHI0471

2. UDPglucose:alpha-D-galactose-1-phosphate uridylyltransferase (rxn00701_c), EC 2.7.7.12
   D-Galactose 1-phosphate + UDP-glucose <=> UDP-galactose + Glucose-1-phosphate  (cytosol)
   Genes: hiq:CGSHiGG_07600

3. CTP:D-Tagatose 6-phosphate 1-phosphotransferase (rxn32803_c), EC 2.7.1.11
   D-Tagatose 6-phosphate + CTP <=> D-Tagatose 1,6-biphosphate + H+ + CDP  (cytosol)
   Genes: hiq:CGSHiGG_08485

4. ITP:D-Tagatose 6-phosphate 1-phosphotransferase (rxn32571_c), EC 2.7.1.11
   ITP + D-Tagatose 6-phosphate <=> H+ + IDP + D-Tagatose 1,6-biphosphate  (cytosol)
   Genes: hiq:CGSHiGG_08485

5. UTP:D-Tagatose 6-phosphate 1-phosphotransferase (rxn32492_c), EC 2.7.1.11
   UTP + D-Tagatose 6-phosphate <=> UDP + H+ + D-Tagatose 1,6-biphosphate  (cytosol)
   Genes: hiq:CGSHiGG_08485

6. ATP:D-tagatose-6-phosphate 1-phosphotransferase (rxn33087_c), EC 2.7.1.11, 2.7.1.144, 2.7.1.56
   ATP + D-Tagatose 6-phosphate <=> ADP + H+ + D-Tagatose 1,6-biphosphate  (cytosol)
   Genes: hiq:CGSHiGG_08485

7. ATP:D-galactose 1-phosphotransferase (rxn34770_c), EC 2.7.1.6
   Galactose + ATP <=> ADP + H+ + D-Galactose 1-phosphate  (cytosol)
   Genes: hiq:CGSHiGG_07595

Genes: hiq:CGSHiGG_07600, chy:CHY_0545, hit:NTHI0471, hiq:CGSHiGG_08485, hiq:CGSHiGG_07595